Cardiolipin Biosynthesis CL(12:0/a-13:0/18:2(9Z,11Z)/i-19:0) (SMP0266163)

Organism: Mus musculus
Category: Metabolite Pathway / Metabolic

Description
Cardiolipin (CL) is an important component of the inner mitochondrial membrane where it constitutes about 20% of the total lipid composition. It is essential for the optimal function of numerous enzymes that are involved in mitochondrial energy metabolism (Wikipedia). Cardiolipin biosynthesis occurs mainly in the mitochondria, but there also exists an alternative synthesis route for CDP-diacylglycerol that takes place in the endoplasmic reticulum. This second route may supplement this pathway. All membrane-localized enzymes are coloured dark green in the image. First, dihydroxyacetone phosphate (or glycerone phosphate) from glycolysis is used by the cytosolic enzyme glycerol-3-phosphate dehydrogenase [NAD(+)] to synthesize sn-glycerol 3-phosphate. Second, the mitochondrial outer membrane enzyme glycerol-3-phosphate acyltransferase esterifies an acyl-group to the sn-1 position of sn-glycerol 3-phosphate to form 1-acyl-sn-glycerol 3-phosphate (lysophosphatidic acid or LPA). Third, the enzyme 1-acyl-sn-glycerol-3-phosphate acyltransferase converts LPA into phosphatidic acid (PA or 1,2-diacyl-sn-glycerol 3-phosphate) by esterifying an acyl-group to the sn-2 position of the glycerol backbone. PA is then transferred to the inner mitochondrial membrane to continue cardiolipin synthesis. Fourth, magnesium-dependent phosphatidate cytidylyltransferase catalyzes the conversion of PA into CDP-diacylglycerol. Fifth, CDP-diacylglycerol--glycerol-3-phosphate 3-phosphatidyltransferase synthesizes phosphatidylglycerophosphate (PGP). Sixth, phosphatidylglycerophosphatase and protein-tyrosine phosphatase dephosphorylates PGP to form phosphatidylglycerol (PG). Last, cardiolipin synthase catalyzes the synthesis of cardiolipin by transferring a phosphatidyl group from a second CDP-diacylglycerol to PG. It requires a divalent metal cation cofactor.

References
PMID 3027100, PMID 3755721, PMID 3015943, PMID 1721057, PMID 16682971, PMID 16141072